A KEGG organism pathway
Organism: Novosphingobium sp. P6W (Prokaryotes > Bacteria > Alphaproteobacteria > Novosphingobium)
Projected from a reference pathway through KEGG orthologs, so not all of it need apply to this organism.

[Reaction sequence 1 (genes listed for only part of it)]
(1) L-Glutamate => 4-Aminobutanoate. Reaction R00261. No gene is listed for this step.
(2) 4-Aminobutanoate <=> Succinate semialdehyde. 4-Aminobutanoate + 2-Oxoglutarate <=> Succinate semialdehyde + L-Glutamate (R01648, EC 2.6.1.19). Catalysed by 4-aminobutyrate aminotransferase / (S)-3-amino-2-methylpropionate transaminase / 5-aminovalerate transaminase: gabT (TQ38_020145).
(3) Succinate semialdehyde => Succinate. Succinate semialdehyde + NAD+ + H2O <=> Succinate + NADH + H+ (R00713, EC 1.2.1.16). Catalysed by succinate-semialdehyde dehydrogenase / glutarate-semialdehyde dehydrogenase: TQ38_001890, TQ38_005250, TQ38_017465, TQ38_022525, TQ38_023090, TQ38_027375. Alternatively: Succinate semialdehyde + NADP+ + H2O <=> Succinate + NADPH + H+ (R00714, EC 1.2.1.16, 1.2.1.79). Catalysed by succinate-semialdehyde dehydrogenase / glutarate-semialdehyde dehydrogenase: TQ38_001890, TQ38_005250, TQ38_017465, TQ38_022525, TQ38_023090, TQ38_027375.

[Further reactions]
* L-Glutamate <=> Ammonia + 2-Oxoglutarate. L-Glutamate + NAD+ + H2O <=> 2-Oxoglutarate + Ammonia + NADH + H+ (R00243, EC 1.4.1.2). Catalysed by glutamate dehydrogenase: TQ38_014190.
* L-Glutamate <=> Ammonia + 2-Oxoglutarate. L-Glutamate + NADP+ + H2O <=> 2-Oxoglutarate + Ammonia + NADPH + H+ (R00248, EC 1.4.1.13). Catalysed by glutamate synthase (NADPH) large chain: TQ38_001160; glutamate synthase (NADPH) small chain: gltD (TQ38_001155).
* L-Glutamine + 2-Oxoglutarate => L-Glutamate. 2 L-Glutamate + NADP+ <=> L-Glutamine + 2-Oxoglutarate + NADPH + H+ (R00114, EC 1.4.1.13). Catalysed by glutamate synthase (NADPH) large chain: TQ38_001160; glutamate synthase (NADPH) small chain: gltD.
* L-Glutamate => L-Glutamine. ATP + L-Glutamate + Ammonia <=> ADP + Orthophosphate + L-Glutamine (R00253, EC 6.3.1.2). Catalysed by glutamine synthetase: glnA (TQ38_015515).
* L-Glutamine => Ammonia + L-Glutamate. L-Glutamine + H2O <=> L-Glutamate + Ammonia (R00256, EC 3.5.1.2, 6.3.5.5). Catalysed by glutaminase: TQ38_011780; carbamoyl-phosphate synthase large subunit: TQ38_010035; carbamoyl-phosphate synthase small subunit: TQ38_010045; phosphoribosylformylglycinamidine synthase subunit PurQ / glutaminase: TQ38_007325.
* L-Glutamine => Carbamoyl phosphate. 2 ATP + L-Glutamine + HCO3- + H2O <=> 2 ADP + Orthophosphate + L-Glutamate + Carbamoyl phosphate (R00575, EC 6.3.5.5). Catalysed by carbamoyl-phosphate synthase large subunit: TQ38_010035; carbamoyl-phosphate synthase small subunit: TQ38_010045.
* L-Glutamine => D-Glucosamine 6-phosphate. L-Glutamine + D-Fructose 6-phosphate <=> L-Glutamate + D-Glucosamine 6-phosphate (R00768, EC 2.6.1.16). Catalysed by glutamine---fructose-6-phosphate transaminase (isomerizing): glmS (TQ38_011135), TQ38_025155.
* L-Glutamine => 5-Phosphoribosylamine. 5-Phosphoribosylamine + Diphosphate + L-Glutamate <=> L-Glutamine + 5-Phospho-alpha-D-ribose 1-diphosphate + H2O (R01072, EC 2.4.2.14). Catalysed by amidophosphoribosyltransferase: TQ38_011685.
* (S)-1-Pyrroline-5-carboxylate <=> L-Glutamate. (S)-1-Pyrroline-5-carboxylate + NAD+ + 2 H2O <=> L-Glutamate + NADH + H+ (R00707, EC 1.2.1.88). Catalysed by RHH-type transcriptional regulator, proline utilization regulon repressor / proline dehydrogenase / delta 1-pyrroline-5-carboxylate dehydrogenase: putA (TQ38_013175).
* (S)-1-Pyrroline-5-carboxylate <=> L-Glutamate. (S)-1-Pyrroline-5-carboxylate + NADP+ + 2 H2O <=> L-Glutamate + NADPH + H+ (R00708, EC 1.2.1.88). Catalysed by RHH-type transcriptional regulator, proline utilization regulon repressor / proline dehydrogenase / delta 1-pyrroline-5-carboxylate dehydrogenase: putA.
* L-Aspartate <=> Oxaloacetate. L-Aspartate + 2-Oxoglutarate <=> Oxaloacetate + L-Glutamate (R00355, EC 2.6.1.1). Catalysed by aspartate aminotransferase: TQ38_015865.
* L-Aspartate => Oxaloacetate. L-Aspartate + H2O + Oxygen <=> Oxaloacetate + Ammonia + Hydrogen peroxide (R00357, EC 1.4.3.16). Catalysed by L-aspartate oxidase: TQ38_015340.
* L-Asparagine => L-Aspartate. L-Asparagine + H2O <=> L-Aspartate + Ammonia (R00485, EC 3.5.1.1). Catalysed by L-asparaginase: TQ38_013640.
* L-Aspartate <=> L-Asparagine. ATP + L-Aspartate + L-Glutamine + H2O <=> AMP + Diphosphate + L-Asparagine + L-Glutamate (R00578, EC 6.3.5.4). Catalysed by asparagine synthase (glutamine-hydrolysing): TQ38_004615, TQ38_008725, TQ38_010910, TQ38_014760, TQ38_026920.
* L-Aspartate => N6-(1,2-Dicarboxyethyl)-AMP. GTP + IMP + L-Aspartate <=> GDP + Orthophosphate + N6-(1,2-Dicarboxyethyl)-AMP (R01135, EC 6.3.4.4). Catalysed by adenylosuccinate synthase: TQ38_012600.
* N6-(1,2-Dicarboxyethyl)-AMP => Fumarate. N6-(1,2-Dicarboxyethyl)-AMP <=> Fumarate + AMP (R01083, EC 4.3.2.2). Catalysed by adenylosuccinate lyase: TQ38_012330.
* L-Aspartate => N-Carbamoyl-L-aspartate. Carbamoyl phosphate + L-Aspartate <=> Orthophosphate + N-Carbamoyl-L-aspartate (R01397, EC 2.1.3.2). Catalysed by aspartate carbamoyltransferase catalytic subunit: pyrB (TQ38_006215).
* L-Aspartate => N-(L-Arginino)succinate. ATP + L-Citrulline + L-Aspartate <=> AMP + Diphosphate + N-(L-Arginino)succinate (R01954, EC 6.3.4.5). Catalysed by argininosuccinate synthase: TQ38_012720.
* N-(L-Arginino)succinate => Fumarate. N-(L-Arginino)succinate <=> Fumarate + L-Arginine (R01086, EC 4.3.2.1). Catalysed by argininosuccinate lyase: argH (TQ38_015180).

[Compounds on the reference map, across all species]
Ammonia; Pyruvate; L-Glutamate; 2-Oxoglutarate; Oxaloacetate; L-Alanine; Succinate; L-Aspartate; L-Glutamine; Fumarate; L-Asparagine; Citrate; Carbamoyl phosphate; Succinate semialdehyde; 4-Aminobutanoate; D-Glucosamine 6-phosphate; D-Aspartate; N-Carbamoyl-L-aspartate; 2-Oxoglutaramate; N-Acetyl-L-aspartate; 2-Oxosuccinamate; 5-Phosphoribosylamine; N-(L-Arginino)succinate; N6-(1,2-Dicarboxyethyl)-AMP; (S)-1-Pyrroline-5-carboxylate; N-Acetylaspartylglutamate; beta-Citryl-L-glutamate; N-Acetylaspartylglutamylglutamate

The pathway described above: Alanine, aspartate and glutamate metabolism - Novosphingobium sp. P6W
KEGG pathway nov00250
Class: Metabolism > Amino acid metabolism

[Related pathways]
* Glycolysis / Gluconeogenesis; Citrate cycle (TCA cycle); Arginine biosynthesis; Purine metabolism; Pyrimidine metabolism; Glycine, serine and threonine metabolism; Monobactam biosynthesis; Lysine biosynthesis; Arginine and proline metabolism; Histidine metabolism; beta-Alanine metabolism; Cyanoamino acid metabolism; D-Amino acid metabolism; Glutathione metabolism; Amino sugar and nucleotide sugar metabolism; Pyruvate metabolism; Glyoxylate and dicarboxylate metabolism; Butanoate metabolism; C5-Branched dibasic acid metabolism; Nicotinate and nicotinamide metabolism; Pantothenate and CoA biosynthesis; Porphyrin metabolism; Nitrogen metabolism
